A KEGG organism pathway
Organism: Mycobacterium intracellulare subsp. yongonense (Prokaryotes > Bacteria > Actinomycetota > Mycobacterium)
Genes are placed on KEGG's reference pathway by orthology. The organism may not use every step.

[Reactions]
* D-Glucose 1-phosphate => dTDP-glucose. dTTP + D-Glucose 1-phosphate <=> Diphosphate + dTDP-glucose (R02328, EC 2.7.7.24). Catalysed by glucose-1-phosphate thymidylyltransferase: OEM_47370.
* dTDP-glucose => dTDP-4-oxo-6-deoxy-D-glucose. dTDP-glucose <=> dTDP-4-oxo-6-deoxy-D-glucose + H2O (R06513, EC 4.2.1.46). Catalysed by dTDP-glucose 4,6-dehydratase: OEM_46630, OEM_43200.

The pathway described above: Acarbose and validamycin biosynthesis - Mycobacterium intracellulare subsp. yongonense
KEGG pathway myo00525
Class: Metabolism > Biosynthesis of other secondary metabolites
